MegaModel for ASV00057 from 10 GCFs (ModelSEED/ProjectNotebooks): Peptidoglycan Metabolism
Organism: Limosilactobacillus reuteri MM4-1A
4 reactions and 3 genes.
The model file names no subsystems; reactions are grouped by the subsystem or pathway that their identifiers have in BiGG, VMH, KEGG or MetaCyc, so a group may be only a fragment of its pathway.

1. glutamine synthetase (uaaAgld), EC 6.3.1.2
   Undecaprenyl-diphospho-N-acetylmuramoyl-(N-acetylglucosamine)-L-alanyl-D-glutamyl-L-lysyl-D-alanyl-D-alanine + ATP + Ammonium → Undecaprenyl-diphospho-N-acetylmuramoyl-(N-acetylglucosamine)-L-alanyl-D-glutaminyl-L-lysyl-D-alanyl-D-alanine + ADP + H+ + phosphate  (cytosol)
   Genes: 548485.3.peg.1484

2. phospho-N-acetylmuramoyl-pentapeptide-transferase (gamma-glutamate), EC 2.7.8.13
   UDP-N-acetylmuramoyl-L-alanyl-gamma-D-glutamyl-L-lysyl-D-alanyl-D-alanine + Undecaprenyl phosphate → Undecaprenyl-diphospho-N-acetylmuramoyl-L-alanyl-gamma-D-glutamyl-L-lysyl-D-alanyl-D-alanine + UMP  (cytosol)
   Genes: 548485.3.peg.982

3. UDP-N-acetylglucosamine-N-acetylmuramyl-(pentapeptide)pyrophosphoryl-undecaprenol N-acetylglucosamine transferase, EC 2.4.1.227
   Undecaprenyl-diphospho-N-acetylmuramoyl-L-alanyl-gamma-D-glutamyl-L-lysyl-D-alanyl-D-alanine + UDP-N-acetyl-alpha-D-glucosamine(2-) → H+ + Undecaprenyl-diphospho-N-acetylmuramoyl-(N-acetylglucosamine)-L-alanyl-gamma-D-glutamyl-L-lysyl-D-alanyl-D-alanine + UDP  (cytosol)
   Genes: 548485.3.peg.984

4. glutamine synthetase (uaaGgla), EC 6.3.1.2
   Undecaprenyl-diphospho-N-acetylmuramoyl-(N-acetylglucosamine)-L-alanyl-gamma-D-glutamyl-L-lysyl-D-alanyl-D-alanine + ATP + Ammonium → Undecaprenyl-diphospho-N-acetylmuramoyl-(N-acetylglucosamine)-L-alanyl-D-isoglutaminyl-L-lysyl-D-alanyl-D-alanine + ADP + H+ + phosphate  (cytosol)
   Genes: 548485.3.peg.1484

Genes: 548485.3.peg.1484, 548485.3.peg.982, 548485.3.peg.984